P1_B7 (Mvgnu/glyclact): Cholesterol degradation
Organism: an organism or community that the file does not name
29 reactions and 1 gene.
The model file names no subsystems; reactions are grouped by the subsystem or pathway that their identifiers have in BiGG, VMH, KEGG or MetaCyc, so a group may be only a fragment of its pathway.

1. MNXR19104
   Chsterol c + NAD+ -> Cholest-4-en-3-one + H+ + NADH  (cytosol)
   Genes: OAECIDCC_00206

2. MNXR19061
   Cholest-4-en-3-one + NADH + O2 -> H+ + H2O + 26-Hydroxycholest-4-en-3-one + NAD+  (cytosol)

3. CYP2
   26-Hydroxycholest-4-en-3-one + NAD+ -> H+ + NADH + 26-Oxocholest-4-en-3-one  (cytosol)

4. CYP3
   H+ + NADH + O2 + 26-Oxocholest-4-en-3-one -> 26-Carboxycholest-4-en-3-one + H2O + NAD+  (cytosol)

5. MNXR86378
   ATP + 26-Carboxycholest-4-en-3-one + CoA + 3 H+ -> ADP + CoA-cholest-4-en-3-one C8 side chain + Phosphate  (cytosol)

6. MNXR87732
   CoA-cholest-4-en-3-one C8 side chain + FAD -> CoA-24-ene-cholest-4-en-3-one C8 side chain + FADH2  (cytosol)

7. ECHA191
   CoA-24-ene-cholest-4-en-3-one C8 side chain + H2O <-> CoA-24-hydroxy-cholest-4-en-3-one C8 side chain  (cytosol)

8. FADB2
   CoA-24-hydroxy-cholest-4-en-3-one C8 side chain + NAD+ -> H+ + NADH + CoA-24-one-cholest-4-en-3-one C8 side chain  (cytosol)

9. MNXR76950
   CoA + CoA-24-one-cholest-4-en-3-one C8 side chain -> CoA-cholest-4-en-3-one C5 side chain + Propanoyl-CoA  (cytosol)

10. MNXR87732
   CoA-cholest-4-en-3-one C5 side chain + FAD -> CoA-22-ene-cholest-4-en-3-one C5 side chain + FADH2  (cytosol)

11. ECHA192
   CoA-22-ene-cholest-4-en-3-one C5 side chain + H2O <-> CoA-22-hydroxy-cholest-4-en-3-one C5 side chain  (cytosol)

12. FADB3
   CoA-22-hydroxy-cholest-4-en-3-one C5 side chain + NAD+ -> H+ + NADH + CoA-22-one-cholest-4-en-3-one C5 side chain  (cytosol)

13. MNXR22325
   CoA + CoA-22-one-cholest-4-en-3-one C5 side chain -> Acetyl-CoA + CoA-cholest-4-en-3-one C3 side chain  (cytosol)

14. MNXR87738
   CoA-cholest-4-en-3-one C3 side chain + FAD + H+ -> CoA-20-ene-cholest-4-en-3-one C5 side chain + FADH2  (cytosol)

15. ECHA193
   CoA-20-ene-cholest-4-en-3-one C5 side chain + H2O <-> CoA-20-hydroxy-cholest-4-en-3-one C5 side chain  (cytosol)

16. MNXR76960
   CoA-20-hydroxy-cholest-4-en-3-one C5 side chain -> Androst-4-ene-3,17-dione + 4 H+ + Propanoyl-CoA  (cytosol)

17. MNXR85993
   Androst-4-ene-3,17-dione + NAD+ -> Androsta-1,4-diene-3,17-dione + H+ + NADH  (cytosol)

18. R09860
   Androsta-1,4-diene-3,17-dione + H+ + NADH + O2 -> 9alpha-Hydroxyandrosta-1,4-diene-3,17-dione + H2O + NAD+  (cytosol)

19. MNXR19078
   9alpha-Hydroxyandrosta-1,4-diene-3,17-dione -> Secophenol  (cytosol)

20. MNXR75761
   Secophenol + Reduced FMN + O2 -> 3,4-Dihydroxy-9,10-secoandrosta-1,3,5(10)-triene-9,17-dione + FMN C17H19N4O9P + H2O  (cytosol)

21. R04597
   3,4-Dihydroxy-9,10-secoandrosta-1,3,5(10)-triene-9,17-dione + O2 -> 9,10-disecoandrosta-1(10),2-dien-4-oate  (cytosol)

22. MNXR76953
   9,10-disecoandrosta-1(10),2-dien-4-oate + H2O -> (2Z,4Z)-2-Hydroxyhexa-2,4-dienoic acid + 3-[(3aS,4S,7aS)-7a-Methyl-1,5-dioxo-octahydro-1H-inden-4-yl]propanoic acid  (cytosol)

23. R09960
   H2O + (2Z,4Z)-2-Hydroxyhexa-2,4-dienoic acid -> 4-Hydroxy-2-oxohexanoic acid + H+  (cytosol)

24. HIPA
   H+ + 3-[(3aS,4S,7aS)-7a-Methyl-1,5-dioxo-octahydro-1H-inden-4-yl]propanoic acid + NADH -> 3-[(3aS,4S,7aS)-7a-Methyl-1-hydroxy-5-oxo-octahydro-1H-inden-4-yl]propanoic acid + NAD+  (cytosol)

25. IPDAB
   3-[(3aS,4S,7aS)-7a-Methyl-1-hydroxy-5-oxo-octahydro-1H-inden-4-yl]propanoic acid + ATP + CoA + 3 H+ -> 5-hydroxy-3-[(3aS,4S,5R,7aS)-7a-methyl-1,5-dioxo-octahydro-1H-inden-4-yl]propanoyl-CoA + AMP + Diphosphate  (cytosol)

26. MNXR87739
   5-hydroxy-3-[(3aS,4S,5R,7aS)-7a-methyl-1,5-dioxo-octahydro-1H-inden-4-yl]propanoyl-CoA + FAD -> FADH2 + (2E)-3-[(3aS,4S,5R,7aS)-5-hydroxy-7a-methyl-1-oxo-octahydro-1H-inden-4-yl]prop-2-enoyl-CoA  (cytosol)

27. MNXR84970
   H2O + (2E)-3-[(3aS,4S,5R,7aS)-5-hydroxy-7a-methyl-1-oxo-octahydro-1H-inden-4-yl]prop-2-enoyl-CoA -> 3-[(3aS,4S,5R,7aS)-5-hydroxy-7a-methyl-1-oxo-octahydro-1H-inden-4-yl]-3-hydroxypropanoyl-CoA  (cytosol)

28. MNXR22345
   3-[(3aS,4S,5R,7aS)-5-hydroxy-7a-methyl-1-oxo-octahydro-1H-inden-4-yl]-3-hydroxypropanoyl-CoA + NAD+ -> H+ + 3-[(3aS,4S,5R,7aS)-5-hydroxy-7a-methyl-1-oxo-octahydro-1H-inden-4-yl]-3-oxopropanoyl-CoA + NADH  (cytosol)

29. HIAA
   H2O + 3-[(3aS,4S,5R,7aS)-5-hydroxy-7a-methyl-1-oxo-octahydro-1H-inden-4-yl]-3-oxopropanoyl-CoA -> Acetyl-CoA + 3-[(3aS,4S,5R,7aS)-5-hydroxy-7a-methyl-1-oxo-octahydro-1H-indene-4-carboxylate  (cytosol)